One subsystem of 168.12 (emmamglass/Bacterial_Pathogens_GENRE_Database), a genome-scale metabolic model of Treponema pallidum subsp. pertenue: 3 reactions and 3 genes.
The model file names no subsystems; reactions are grouped by the subsystem or pathway that their identifiers have in BiGG, VMH, KEGG or MetaCyc, so a group may be only a fragment of its pathway.
The model names genes by KEGG entries, such as tpc:TPECDC2_0341. These are probably homologs, not this organism's own genes.

reaction | equation | compartment | EC | gene rule | PMID
UDP-N-acetylmuramate:L-alanine ligase (ADP-forming) | ATP + L-Alanine + UDP-MurNAc → UDP-N-acetylmuramoyl-L-alanine + ADP + Phosphate + H+ | cytosol | 6.3.2.8 | tpc:TPECDC2_0341 | -
UDP-N-acetylmuramoyl-L-alanine:D-glutamate ligase(ADP-forming) | UDP-N-acetylmuramoyl-L-alanine + ATP + D-Glutamate → UDP-N-acetylmuramoyl-L-alanyl-D-glutamate + ADP + Phosphate + H+ | cytosol | 6.3.2.9 | tpc:TPECDC2_0903 | -
Glutamate Racemase | L-Glutamate ⇌ D-Glutamate | cytosol | 5.1.1.3 | tpa:TP_0406 | -

Subsystem: D-Glutamine and D-glutamate metabolism